Lysine degradation in Odoribacter splanchnicus
Subsystem of 28118.6 (emmamglass/Bacterial_Pathogens_GENRE_Database), a genome-scale metabolic model of Odoribacter splanchnicus. It holds 6 reactions and 8 genes.
The model file names no subsystems; reactions are grouped by the subsystem or pathway that their identifiers have in BiGG, VMH, KEGG or MetaCyc, so a group may be only a fragment of its pathway.
The model names genes by KEGG entries, such as osp:Odosp_3178. These are probably homologs, not this organism's own genes.

1. Butanoyl-CoA:acetoacetate CoA-transferase (rxn00994_c), EC 2.8.3.9
   Acetoacetate + Butyryl-CoA ⇌ Acetoacetyl-CoA + Butyrate  (cytosol)
   Genes: osp:Odosp_3178 or osp:Odosp_3169

2. L-Lysine 2,3-aminomutase (rxn00321_c), EC 5.4.3.2
   L-Lysine ⇌ L-beta-Lysine  (cytosol)
   Genes: osp:Odosp_3173 or cps:CPS_3603

3. (3S)-3,6-Diaminohexanoate 5,6-aminomutase (rxn02344_c), EC 5.4.3.3
   L-beta-Lysine ⇌ (3S,5S)-3,5-Diaminocaproate  (cytosol)
   Genes: osp:Odosp_3177 or osp:Odosp_3176

4. L-erythro-3,5-diaminohexanoate:NAD+ oxidoreductase (deaminating) (rxn02403_c), EC 1.4.1.11
   H2O + NAD + (3S,5S)-3,5-Diaminocaproate ⇌ (S)-5-Amino-3-oxohexanoate + NADH + NH3 + H+  (cytosol)
   Genes: osp:Odosp_3172

5. D-2,6-Diaminohexanoic acid 5,6-aminomutase (rxn02045_c), EC 5.4.3.4
   D-Lysine ⇌ 2,5-Diaminohexanoate  (cytosol)
   Genes: osp:Odosp_3177 or osp:Odosp_3176

6. L-3-Aminobutyryl-CoA ammonia-lyase (rxn02170_c), EC 4.3.1.14
   L-3-Aminobutyryl-CoA → NH3 + Crotonyl-CoA  (cytosol)
   Genes: osp:Odosp_3170

Genes: osp:Odosp_3178, osp:Odosp_3169, osp:Odosp_3173, cps:CPS_3603, osp:Odosp_3177, osp:Odosp_3176, osp:Odosp_3172, osp:Odosp_3170